phosphatidylcholine biosynthesis I in an organism or community that the file does not name
Subsystem of bin1 (pavan-kumar-s/community_modelling), a genome-scale metabolic model of an organism or community that the file does not name. It holds 5 reactions and 1 gene.

reaction | equation | compartment | EC | gene rule | PMID
rxn00751_c0: ATP:choline phosphotransferase | Choline + ATP -> H+ + ADP + Phosphocholine | cytosol | 2.7.1.32 | NODE_5_86384_87562 | -
rxn05971_c0: CDP-choline:1,2-diacyl-sn-glycerol cholinephosphotransferase | CDPcholine + 1,2-Diacyl-sn-glycerol -> H+ + CMP + Lecithin | cytosol | 2.7.8.2, 2.7.8.16 | - | -
rxn06652_c0: CDP-choline:1-alkyl-2-acetylglycerol cholinephosphotransferase | CDPcholine + 1-Alkyl-2-acetyl-sn-glycerol <-> H+ + CMP + 2-Acetyl-1-alkyl-sn-glycero-3-phosphocholine | cytosol | 2.7.8.2, 2.7.8.16 | - | -
rxn06812_c0: CMP-N-trimethyl-2-aminoethylphosphonate:1,2-diacylglycerol cholinephosphotransferase | 1,2-Diacyl-sn-glycerol + CMP-2-trimethylaminoethylphosphonate <-> H+ + CMP + Diacylglyceryl-2-trimethylaminoethylphosphonate | cytosol | 2.7.8.2, 2.7.8.16 | - | -
rxn07266_c0: rxn07266 | CDPcholine + 1-Alkyl-2-acylglycerol <-> H+ + CMP + 1-Radyl-2-acyl-sn-glycero-3-phosphocholine | cytosol | 2.7.8.2, 2.7.8.16 | - | -